Lipopolysaccharide biosynthesis in Escherichia coli TW06591
Subsystem of AGORA2 Escherichia coli TW06591, a genome-scale metabolic model of Escherichia coli TW06591, version 2.01. It holds 30 reactions and 22 genes.

1. 3-deoxy-D-manno-octulosonic-acid 8-phosphate synthease, reversible (KDOPSr), EC 2.5.1.55
   D-Arabinose 5-phosphate + H2O + Phosphoenolpyruvate ⇌ 3-Deoxy-D-manno-octulosonate 8-phosphate + phosphate  (cytosol)
   Genes: ECTW06591_RS19140

2. 3-deoxy-manno-octulosonate-8-phosphatase (KDOPP), EC 3.1.3.45
   H2O + 3-Deoxy-D-manno-octulosonate 8-phosphate → 3-Deoxy-D-manno-2-octulosonate + phosphate  (cytosol)
   Genes: ECTW06591_RS07415

3. 3-deoxy-manno-octulosonate cytidylyltransferase (KDOCT2), EC 2.7.7.38
   CTP + 3-Deoxy-D-manno-2-octulosonate → CMP-3-deoxy-D-manno-octulosonate + Diphosphate  (cytosol)
   Genes: ECTW06591_RS20925

4. 3-deoxy-D-manno-octulosonic acid transferase (CDOSKT), EC 2.4.99.13
   CMP-3-deoxy-D-manno-octulosonate + KDO-lipid IV(A) ⇌ CMP + H+ + KDO(2)-lipid IV(A)  (cytosol)

5. Endotoxin Synthesis (lauroyl transferase) (EDTXS1), EC 2.3.1.-
   Dodecanoyl-ACP (n-C12:0ACP) + KDO(2)-lipid IV(A) → acyl carrier protein + KDO(2)-lipid IV(A) with laurate  (cytosol)
   Genes: ECTW06591_RS11690 or ECTW06591_RS19940 or ECTW06591_RS14855 or ECTW06591_RS00095

6. Endotoxin Synthesis (myristoyl transferase) (EDTXS2), EC 2.3.1.-
   KDO(2)-lipid IV(A) with laurate + Myristoyl-ACP (n-C14:0ACP) → acyl carrier protein + KDO(2)-lipid (A)  (cytosol)

7. heptosyltransferase I (LPS core synthesis) (HEPT1), EC 2.4.1.-
   ADP-L-glycero-D-manno-heptose + KDO(2)-lipid (A) → ADP + H+ + heptosyl-kdo2-lipidA  (cytosol)
   Genes: ECTW06591_RS05305

8. heptosyltransferase II (LPS core synthesis) (HEPT2), EC 2.4.1.-
   ADP-L-glycero-D-manno-heptose + heptosyl-kdo2-lipidA → ADP + H+ + heptosyl-heptosyl-kdo2-lipidA  (cytosol)
   Genes: ECTW06591_RS05310

9. LPS heptose kinase I (LPS core synthesis) (HEPK1), EC 2.7.1.166
   ATP + heptosyl-heptosyl-kdo2-lipidA → ADP + H+ + phospho-heptosyl-heptosyl-kdo2-lipidA  (cytosol)
   Genes: ECTW06591_RS05275

10. heptosyltransferase III (LPS core synthesis) (HEPT3), EC 2.4.1.-
   ADP-L-glycero-D-manno-heptose + phospho-heptosyl-heptosyl-kdo2-lipidA → ADP + H+ + heptosyl-phospho-heptosyl-heptosyl-kdo2-lipidA  (cytosol)
   Genes: ECTW06591_RS05265

11. LPS heptose kinase II (LPS core synthesis) (HEPK2), EC 2.7.1.167
   ATP + heptosyl-phospho-heptosyl-heptosyl-kdo2-lipidA → ADP + H+ + phospho-heptosyl-phospho-heptosyl-heptosyl-kdo2-lipidA  (cytosol)
   Genes: ECTW06591_RS05285

12. 3-deoxy-D-manno-octulosonic acid transferase III (LPS core biosynthesis) (MOAT3C), EC 2.4.99.12
   CMP-3-deoxy-D-manno-octulosonate + phospho-heptosyl-phospho-heptosyl-heptosyl-kdo2-lipidA → CMP + H+ + kdo-phospho-heptosyl-phospho-heptosyl-heptosyl-kdo2-lipidA  (cytosol)

13. rhamnosyltransferase I (LPS core biosynthesis) (RHAT1), EC 2.4.1.-
   dTDP-L-rhamnose + kdo-phospho-heptosyl-phospho-heptosyl-heptosyl-kdo2-lipidA → dTDP + H+ + inner core oligosaccharide lipid A (E coli)  (cytosol)

14. glucosyltransferase I (LPS core synthesis) (GLCTR1), EC 2.4.1.-
   inner core oligosaccharide lipid A (E coli) + UDPglucose → glucosyl-inner core oligosaccharide lipid A + H+ + UDP  (cytosol)
   Genes: ECTW06591_RS05270

15. galactosyltransferase I (LPS core synthesis) (GALT1), EC 2.4.1.-
   glucosyl-inner core oligosaccharide lipid A + UDPglucose → galactosyl-glucosyl-inner core oligosaccharide lipid A + H+ + UDP  (cytosol)

16. glucosyltransferase II (LPS core synthesis) (GLCTR2), EC 2.4.1.-
   galactosyl-glucosyl-inner core oligosaccharide lipid A + UDPglucose → glucosyl-galactosyl-glucosyl-inner core oligosaccharide lipid A + H+ + UDP  (cytosol)
   Genes: ECTW06591_RS05280

17. glucosyltransferase III (LPS core synthesis) (GLCTR3), EC 2.4.1.-
   glucosyl-galactosyl-glucosyl-inner core oligosaccharide lipid A + UDPglucose → glucosyl-glucosyl-galactosyl-glucosyl-inner core oligosaccharide lipid A + H+ + UDP  (cytosol)

18. heptosyltransferase IV (LPS core synthesis) (HEPT4), EC 2.4.1.56
   ADP-L-glycero-D-manno-heptose + glucosyl-glucosyl-galactosyl-glucosyl-inner core oligosaccharide lipid A → ADP + core oligosaccharide lipid A + H+  (cytosol)
   Genes: ECTW06591_RS05295

19. 3-deoxy-D-manno-octulosonic acid transferase (MOAT), EC 2.4.99.12
   CMP-3-deoxy-D-manno-octulosonate + 2,3,23-Tetrakis(beta-hydroxymyristoyl)-D-glucosaminyl-1,6-beta-D-glucosamine 1,4-bisphosphate → CMP + H+ + KDO-lipid IV(A)  (cytosol)

20. sedoheptulose 7-phosphate isomerase (reversible) (S7PIr), EC 5.3.1.-
   Sedoheptulose 7-phosphate ⇌ D-Glycero-D-manno-heptose 7-phosphate  (cytosol)

21. D-glycero-D-manno-heptose 7-phosphate kinase (GMHEPK), EC 2.7.1.167, 2.7.7.70
   ATP + D-Glycero-D-manno-heptose 7-phosphate → ADP + D-Glycero-D-manno-heptose 1,7-bisphosphate + H+  (cytosol)

22. D-glycero-D-manno-heptose 1,7-bisphosphate phosphatase (GMHEPPA), EC 3.1.3.82, 3.1.3.83
   D-Glycero-D-manno-heptose 1,7-bisphosphate + H2O → D-Glycero-D-manno-heptose 1-phosphate + phosphate  (cytosol)
   Genes: ECTW06591_RS00375

23. D-glycero-D-manno-hepose 1-phosphate adenyltransferase (GMHEPAT), EC 2.7.1.167, 2.7.7.70
   ATP + D-Glycero-D-manno-heptose 1-phosphate + H+ → ADP-D-glycero-D-manno-heptose + Diphosphate  (cytosol)

24. ADP-D-glycero-D-manno-heptose epimerase (AGMHE), EC 5.1.3.20
   ADP-D-glycero-D-manno-heptose → ADP-L-glycero-D-manno-heptose  (cytosol)
   Genes: ECTW06591_RS05315

25. dTDP-4-dehydrorhamnose reductase, reversible (TDPDRRr), EC 1.1.1.133
   dTDP-4-dehydro-6-deoxy-L-mannose(2-) + H+ + NADPH ⇌ dTDP-L-rhamnose + NADP+  (cytosol)

26. UDP-3-O-acetylglucosamine deacetylase (UHGADA), EC 3.5.1.108
   H2O + UDP-3-O-(3-hydroxytetradecanoyl)-N-acetylglucosamine → Acetate + UDP-3-O-(3-hydroxytetradecanoyl)-D-glucosamine  (cytosol)
   Genes: ECTW06591_RS0128020

27. UDP-3-O-(3-hydroxymyristoyl)glucosamine acyltransferase (U23GAAT), EC 2.3.1.191
   (R)-3-Hydroxytetradecanoyl-[acyl-carrier protein] + UDP-3-O-(3-hydroxytetradecanoyl)-D-glucosamine → acyl carrier protein + H+ + UDP-2,3-bis(3-hydroxytetradecanoyl)glucosamine  (cytosol)
   Genes: ECTW06591_RS00485

28. Lipid A disaccaride synthase (LPADSS), EC 2.4.1.182
   2,3-Bis(3-hydroxytetradecanoyl)-beta-D-glucosaminyl 1-phosphate + UDP-2,3-bis(3-hydroxytetradecanoyl)glucosamine → H+ + Lipid A Disaccharide + UDP  (cytosol)
   Genes: ECTW06591_RS00470

29. Tetraacyldisaccharide 4kinase (TDSK), EC 2.7.1.130
   ATP + Lipid A Disaccharide → ADP + H+ + 2,3,23-Tetrakis(beta-hydroxymyristoyl)-D-glucosaminyl-1,6-beta-D-glucosamine 1,4-bisphosphate  (cytosol)
   Genes: ECTW06591_RS20940

30. UDP-sugar hydrolase (USHD), EC 3.6.1.45
   H2O + UDP-2,3-bis(3-hydroxytetradecanoyl)glucosamine → 2 H+ + 2,3-Bis(3-hydroxytetradecanoyl)-beta-D-glucosaminyl 1-phosphate + UMP  (cytosol)
   Genes: ECTW06591_RS23535

Genes: ECTW06591_RS05315, ECTW06591_RS11690, ECTW06591_RS19940, ECTW06591_RS14855, ECTW06591_RS00095, ECTW06591_RS05270, ECTW06591_RS05280, ECTW06591_RS00375, ECTW06591_RS05275, ECTW06591_RS05285, ECTW06591_RS05305, ECTW06591_RS05310, ECTW06591_RS05265, ECTW06591_RS05295, ECTW06591_RS20925, ECTW06591_RS07415, ECTW06591_RS19140, ECTW06591_RS00470, ECTW06591_RS20940, ECTW06591_RS00485, ECTW06591_RS0128020, ECTW06591_RS23535